Vitamin B6 metabolism in an organism or community that the file does not name
Subsystem of GFM_MEintmetabat283_SEED_model (celawson87/reverseEcology), a genome-scale metabolic model of an organism or community that the file does not name. It holds 3 reactions and 2 genes.
The model file names no subsystems; reactions are grouped by the subsystem or pathway that their identifiers have in BiGG, VMH, KEGG or MetaCyc, so a group may be only a fragment of its pathway.

- H2O + 4-(Phosphonooxy)-threonine => 4-Hydroxy-L-threonine + H+ + Phosphate in the cytosol_0. O-Phospho-4-hydroxy-L-threonine phospho-lyase (adding water) (EC 4.2.3.1), encoded by kb|g.236091.CDS.373.
- D-Erythrose4-phosphate + H2O + NAD => 2 H+ + NADH + 4-Phosphoerythronate in the cytosol_0. D-erythrose 4-phosphate:NAD+ oxidoreductase (EC 1.2.1.72), encoded by kb|g.236091.CDS.622.
- H+ + 2-Amino-3-oxo-4-phosphonooxybutyrate => CO2 + 3-Amino-2-oxopropyl phosphate in the cytosol_0. rxn05116, encoded by unknown gene.

Genes: kb|g.236091.CDS.373, kb|g.236091.CDS.622